KBase model GCF_000297055.2: Transport
Organism: Sulfuricella denitrificans skB26
46 reactions and 34 genes.
The model file names no subsystems; reactions are grouped by the subsystem or pathway that their identifiers have in BiGG, VMH, KEGG or MetaCyc, so a group may be only a fragment of its pathway.

- H+ [extracellular space] + Fumarate [extracellular space] <-> H+ [cytosol] + Fumarate [cytosol]. Transport of dicarboxylates, extracellular (EC 2.A.56.-.-), encoded by SCD_RS06725 and SCD_RS09005.
- Succinate [extracellular space] + H+ [extracellular space] <-> Succinate [cytosol] + H+ [cytosol]. Transport of succinate, extracellular (EC 2.A.56.-.-), encoded by SCD_RS06725 and SCD_RS09005.
- H2O [cytosol] + ATP [cytosol] + Pb [cytosol] -> ADP [cytosol] + Phosphate [cytosol] + H+ [cytosol] + Pb [extracellular space]. Lead (Pb+2) ABC transporter, encoded by SCD_RS09055 and SCD_RS04275 and SCD_RS09820 and SCD_RS11075.
- H2O [cytosol] + ATP [cytosol] + L-alanylglycine [extracellular space] -> ADP [cytosol] + Phosphate [cytosol] + H+ [cytosol] + L-alanylglycine [cytosol]. oligopeptide-transporting ATPase (EC 3.6.3.23, 3.A.1.5.-), encoded by SCD_RS05765 or SCD_RS05750.
- H2O [cytosol] + ATP [cytosol] + ala-L-Thr-L [extracellular space] -> ADP [cytosol] + Phosphate [cytosol] + H+ [cytosol] + ala-L-Thr-L [cytosol]. Dipeptide transport via ABC system (ala-thr) (EC 3.A.1.5.-), encoded by SCD_RS05765 or SCD_RS05750.
- PPi [cytosol] + H+ [cytosol] -> PPi [extracellular space] + H+ [extracellular space]. phosphate ABC transporter permease protein, encoded by SCD_RS00905.
- H2O [cytosol] + ATP [cytosol] + ala-L-glu-L [extracellular space] -> ADP [cytosol] + Phosphate [cytosol] + H+ [cytosol] + ala-L-glu-L [cytosol]. Dipeptide transport via ABC system (ala-glu) (EC 3.A.1.5.-), encoded by SCD_RS05765 or SCD_RS05750.
- Phosphoenolpyruvate [cytosol] + Salicin [extracellular space] <-> Pyruvate [cytosol] + Salicin-6P [cytosol]. salicin transport via PEP:Pyr PTS, encoded by SCD_RS00420.
- H2O [cytosol] + ATP [cytosol] + Cys-Gly [extracellular space] -> ADP [cytosol] + Phosphate [cytosol] + H+ [cytosol] + Cys-Gly [cytosol]. oligopeptide-transporting ATPase (EC 3.6.3.23, 3.A.1.5.-), encoded by SCD_RS05765 or SCD_RS05750.
- NH3 [extracellular space] <-> NH3 [cytosol]. Ammonia transport via diffusion, encoded by SCD_RS09290.
- H2O [cytosol] + ATP [cytosol] + Gly-Met [extracellular space] -> ADP [cytosol] + Phosphate [cytosol] + H+ [cytosol] + Gly-Met [cytosol]. oligopeptide-transporting ATPase (EC 3.6.3.23, 3.A.1.5.-), encoded by SCD_RS05765 or SCD_RS05750.
- 0.5 O2 [cytosol] + 2.5 H+ [cytosol] + Ubiquinol-8 [cytosol] -> H2O [cytosol] + 2.5 H+ [extracellular space] + Ubiquinone-8 [cytosol]. cytochrome oxidase bo3 (ubiquinol-8: 2.5 protons), encoded by SCD_RS07400 or (SCD_RS02985 and SCD_RS02990).
- H2O [cytosol] + ATP [cytosol] + ala-L-asp-L [extracellular space] -> ADP [cytosol] + Phosphate [cytosol] + H+ [cytosol] + ala-L-asp-L [cytosol]. oligopeptide-transporting ATPase (EC 3.6.3.23, 3.A.1.5.-), encoded by SCD_RS05765 or SCD_RS05750.
- H2O [cytosol] + ATP [cytosol] + Gly-Phe [extracellular space] -> ADP [cytosol] + Phosphate [cytosol] + H+ [cytosol] + Gly-Phe [cytosol]. Gly-Phe ABC transporters (EC 3.A.1.5.-), encoded by SCD_RS05765 or SCD_RS05750.
- H2O [cytosol] + ATP [cytosol] + Gly-Cys [extracellular space] -> ADP [cytosol] + Phosphate [cytosol] + H+ [cytosol] + Gly-Cys [cytosol]. Gly-Cys ABC transporters (EC 3.A.1.5.-), encoded by SCD_RS05765 or SCD_RS05750.
- H2O [cytosol] + ATP [cytosol] + Gly-Gln [extracellular space] -> ADP [cytosol] + Phosphate [cytosol] + H+ [cytosol] + Gly-Gln [cytosol]. oligopeptide-transporting ATPase (EC 3.6.3.23, 3.A.1.5.-), encoded by SCD_RS05765 or SCD_RS05750.
- H2O [cytosol] + ATP [cytosol] + Vitamin B12r [extracellular space] -> ADP [cytosol] + Phosphate [cytosol] + H+ [cytosol] + Vitamin B12r [cytosol]. ATP phosphohydrolase (vitamin B12-importing) (EC 3.6.3.33), encoded by SCD_RS10115.
- Arsenate [cytosol] -> Arsenate [extracellular space]. Arsenate transporter, encoded by SCD_RS07220.
- Phosphate [cytosol] + H+ [cytosol] -> Phosphate [extracellular space] + H+ [extracellular space]. Inorganic phosphate transporter (EC 2.A.20.-.-), encoded by SCD_RS00905.
- Zn2+ [cytosol] + H+ [extracellular space] + K+ [extracellular space] <-> Zn2+ [extracellular space] + H+ [cytosol] + K+ [cytosol]. ZN2t4, encoded by SCD_RS15285 and SCD_RS10610 and SCD_RS02505.
- H2O [cytosol] + ATP [cytosol] + Gly-Tyr [extracellular space] -> ADP [cytosol] + Phosphate [cytosol] + H+ [cytosol] + Gly-Tyr [cytosol]. Gly-Try ABC transporters (EC 3.A.1.5.-), encoded by SCD_RS05765 or SCD_RS05750.
- Co2+ [cytosol] <-> Co2+ [extracellular space]. cobalt transport in/out via permease (no H+), encoded by SCD_RS03745.
- Cl- [cytosol] <-> Cl- [extracellular space]. chlorideion transport out via diffusion, encoded by SCD_RS05970.
- H2O [cytosol] + ATP [cytosol] + Ala-Leu [extracellular space] -> ADP [cytosol] + Phosphate [cytosol] + H+ [cytosol] + Ala-Leu [cytosol]. oligopeptide-transporting ATPase (EC 3.6.3.23, 3.A.1.5.-), encoded by SCD_RS05765 or SCD_RS05750.
- H+ [extracellular space] + K+ [extracellular space] + Cd2+ [cytosol] <-> H+ [cytosol] + K+ [cytosol] + Cd2+ [extracellular space]. cadminum transport out via antiport, encoded by SCD_RS15285 and SCD_RS10610 and SCD_RS02505.
- H2O [cytosol] + ATP [cytosol] + gly-asp-L [extracellular space] -> ADP [cytosol] + Phosphate [cytosol] + H+ [cytosol] + gly-asp-L [cytosol]. oligopeptide-transporting ATPase (EC 3.6.3.23), encoded by SCD_RS05765 or SCD_RS05750.
- H+ [extracellular space] + Nitrate [extracellular space] <-> H+ [cytosol] + Nitrate [cytosol]. nitrate transport in via proton symport, encoded by SCD_RS11235.
- H2O [cytosol] + ATP [cytosol] + gly-pro-L [extracellular space] -> ADP [cytosol] + Phosphate [cytosol] + H+ [cytosol] + gly-pro-L [cytosol]. Dipeptide transport via ABC system (gly-pro-L) (EC 3.A.1.5.-), encoded by SCD_RS05765 or SCD_RS05750.
- Sulfate [extracellular space] + H+ [extracellular space] <-> Sulfate [cytosol] + H+ [cytosol]. sulfate transport in via proton symport (EC 2.A.53.-.-), encoded by SCD_RS09975 and SCD_RS12770 and SCD_RS15415 and SCD_RS09995 and SCD_RS12885 and SCD_RS15125.
- 0.5 O2 [cytosol] + 6 H+ [cytosol] + 2 Cytochrome c2+ [cytosol] <-> H2O [cytosol] + 4 H+ [extracellular space] + 2 Cytochrome c3+ [cytosol]. cytochrome-c oxidase (H+/e- = 2) (EC 1.9.3.1), encoded by SCD_RS13160 and SCD_RS13145 and SCD_RS04545 and SCD_RS13155.
- H2O [cytosol] + ATP [cytosol] + Gly-Leu [extracellular space] -> ADP [cytosol] + Phosphate [cytosol] + H+ [cytosol] + Gly-Leu [cytosol]. Gly-Leu ABC transporters (EC 3.A.1.5.-), encoded by SCD_RS05765 or SCD_RS05750.
- O2 [extracellular space] <-> O2 [cytosol]. O2 transport via diffusion, no gene assigned.
- H2O [cytosol] + ATP [cytosol] + Vitamin B12 [extracellular space] -> ADP [cytosol] + Phosphate [cytosol] + H+ [cytosol] + Vitamin B12 [cytosol]. Vitamin ABC transport, encoded by SCD_RS10115.
- H2O [cytosol] + ATP [cytosol] + gly-glu-L [extracellular space] -> ADP [cytosol] + Phosphate [cytosol] + H+ [cytosol] + gly-glu-L [cytosol]. Dipeptide transport via ABC system (gly-glu), encoded by SCD_RS05765 or SCD_RS05750.
- H2O [cytosol] + ATP [cytosol] + Ala-Gln [extracellular space] -> ADP [cytosol] + Phosphate [cytosol] + H+ [cytosol] + Ala-Gln [cytosol]. oligopeptide-transporting ATPase (EC 3.6.3.23, 3.A.1.5.-), encoded by SCD_RS05765 or SCD_RS05750.
- H2O [cytosol] + ATP [cytosol] + met-L-ala-L [extracellular space] -> ADP [cytosol] + Phosphate [cytosol] + H+ [cytosol] + met-L-ala-L [cytosol]. Dipeptide transport via ABC system (met-ala) (EC 3.A.1.5.-), encoded by SCD_RS05765 or SCD_RS05750.
- H2O [cytosol] + ATP [cytosol] + gly-asn-L [extracellular space] -> ADP [cytosol] + Phosphate [cytosol] + H+ [cytosol] + gly-asn-L [cytosol]. Dipeptide transport via ABC system (gly-asn) (EC 3.A.1.5.-), encoded by SCD_RS05765 or SCD_RS05750.
- H2O [cytosol] + ATP [cytosol] + Ala-His [extracellular space] -> ADP [cytosol] + Phosphate [cytosol] + H+ [cytosol] + Ala-His [cytosol]. oligopeptide-transporting ATPase (EC 3.6.3.23, 3.A.1.5.-), encoded by SCD_RS05765 or SCD_RS05750.
- CO2 [extracellular space] <-> CO2 [cytosol]. CO2 transporter via diffusion, no gene assigned.
- 4-Hydroxy-benzylalcohol [cytosol] -> 4-Hydroxy-benzylalcohol [extracellular space]. transport of 4-hydroxybenzyl alcohol [extraorganism-cytosol](passive), no gene assigned.
- H2O [cytosol] + ATP [cytosol] + Cu2+ [extracellular space] -> ADP [cytosol] + Phosphate [cytosol] + Cu2+ [cytosol] + H+ [cytosol]. Copper transport via ABC system, encoded by SCD_RS13075 and SCD_RS09055 and SCD_RS09820 and SCD_RS11075 and SCD_RS04275.
- H2O [cytosol] + ATP [cytosol] + Cu2+ [cytosol] -> ADP [cytosol] + Phosphate [cytosol] + Cu2+ [extracellular space] + H+ [cytosol]. Copper-transporting ATPase (EC 3.6.3.-, 3.6.3.4, 3.A.3.-.-), encoded by SCD_RS13075 and SCD_RS09055 and SCD_RS09820 and SCD_RS11075 and SCD_RS04275.
- H2O [cytosol] + ATP [cytosol] + Mg [extracellular space] -> ADP [cytosol] + Phosphate [cytosol] + H+ [cytosol] + Mg [cytosol]. Mg2+-importing ATPase (EC 3.6.3.2, 7.2.2.m), no gene assigned.
- Mg [cytosol] <-> Mg [extracellular space]. magnesium transport in/out via permease (no H+) (EC 1.A.35.-.-), encoded by SCD_RS03745.
- L-Proline [cytosol] <-> L-Proline [extracellular space]. EX_pro_L_e, encoded by SCD_RS00115.
- H+ [extracellular space] + L-Proline [extracellular space] <-> H+ [cytosol] + L-Proline [cytosol]. L-proline transport in via proton symport, encoded by SCD_RS00115.